Peptide metabolism in Sarcina nov ERR1203929
Subsystem of AGORA2 Sarcina nov ERR1203929, a genome-scale metabolic model of Sarcina nov ERR1203929, version 2.01. It holds 18 reactions and 7 genes.

reaction | equation | compartment | EC | gene rule | PMID
Hydrolysis of L-alanyl-L-aspartate | L-alanyl-L-aspartate + Water <-> L-alanine + L-aspartate | cytosol | 3.4.11.23 | (ERR1203929.contigs.RAST.CDS.70 or ERR1203929.contigs.RAST.CDS.1638) or ERR1203929.contigs.RAST.CDS.958 or ERR1203929.contigs.RAST.CDS.954 or (ERR1203929.contigs.RAST.CDS.259 or ERR1203929.contigs.RAST.CDS.2902) or ERR1203929.contigs.RAST.CDS.1612 | -
Hydrolysis of L-alanyl-L-glutamine | L-alanyl-L-glutamine + Water <-> L-alanine + L-glutamine | cytosol | 3.4.11.23 | (ERR1203929.contigs.RAST.CDS.1638 or ERR1203929.contigs.RAST.CDS.70) or ERR1203929.contigs.RAST.CDS.958 or ERR1203929.contigs.RAST.CDS.954 or (ERR1203929.contigs.RAST.CDS.2902 or ERR1203929.contigs.RAST.CDS.259) or ERR1203929.contigs.RAST.CDS.1612 | -
Hydrolysis of L-alanyl-L-glutamate | L-alanyl-L-glutamate + Water <-> L-alanine + L-glutamate | cytosol | 3.4.11.23 | (ERR1203929.contigs.RAST.CDS.70 or ERR1203929.contigs.RAST.CDS.1638) or ERR1203929.contigs.RAST.CDS.958 or ERR1203929.contigs.RAST.CDS.954 or (ERR1203929.contigs.RAST.CDS.2902 or ERR1203929.contigs.RAST.CDS.259) or ERR1203929.contigs.RAST.CDS.1612 | -
Hydrolysis of L-alanylglycine | L-alanylglycine + Water <-> L-alanine + Glycine | cytosol | 3.4.11.23 | (ERR1203929.contigs.RAST.CDS.70 or ERR1203929.contigs.RAST.CDS.1638) or ERR1203929.contigs.RAST.CDS.958 or ERR1203929.contigs.RAST.CDS.954 or (ERR1203929.contigs.RAST.CDS.2902 or ERR1203929.contigs.RAST.CDS.259) or ERR1203929.contigs.RAST.CDS.1612 | -
Hydrolysis of L-alanyl-L-histidine | L-alanyl-L-histidine + Water <-> L-alanine + L-histidine | cytosol | 3.4.11.23 | (ERR1203929.contigs.RAST.CDS.70 or ERR1203929.contigs.RAST.CDS.1638) or ERR1203929.contigs.RAST.CDS.958 or ERR1203929.contigs.RAST.CDS.954 or (ERR1203929.contigs.RAST.CDS.259 or ERR1203929.contigs.RAST.CDS.2902) or ERR1203929.contigs.RAST.CDS.1612 | -
Hydrolysis of L-alanyl-L-leucine | L-alanyl-L-leucine + Water <-> L-alanine + L-leucine | cytosol | 3.4.11.23 | (ERR1203929.contigs.RAST.CDS.1638 or ERR1203929.contigs.RAST.CDS.70) or ERR1203929.contigs.RAST.CDS.958 or ERR1203929.contigs.RAST.CDS.954 or (ERR1203929.contigs.RAST.CDS.2902 or ERR1203929.contigs.RAST.CDS.259) or ERR1203929.contigs.RAST.CDS.1612 | -
Hydrolysis of L-alanyl-L-threonine | L-alanyl-L-threonine + Water <-> L-alanine + L-threonine | cytosol | 3.4.11.23 | (ERR1203929.contigs.RAST.CDS.1638 or ERR1203929.contigs.RAST.CDS.70) or ERR1203929.contigs.RAST.CDS.958 or ERR1203929.contigs.RAST.CDS.954 or (ERR1203929.contigs.RAST.CDS.2902 or ERR1203929.contigs.RAST.CDS.259) or ERR1203929.contigs.RAST.CDS.1612 | -
Hydrolysis of L-methionyl-L-alanine | Water + L-methionyl-L-alanine <-> L-alanine + L-methionine | cytosol | 3.4.11.23 | (ERR1203929.contigs.RAST.CDS.1638 or ERR1203929.contigs.RAST.CDS.70) or ERR1203929.contigs.RAST.CDS.958 or ERR1203929.contigs.RAST.CDS.954 or (ERR1203929.contigs.RAST.CDS.259 or ERR1203929.contigs.RAST.CDS.2902) or ERR1203929.contigs.RAST.CDS.1612 | -
Hydrolysis of Glycyl-L-methionine | Glycyl-L-methionine + Water <-> Glycine + L-methionine | cytosol | 3.4.11.23 | (ERR1203929.contigs.RAST.CDS.1638 or ERR1203929.contigs.RAST.CDS.70) or ERR1203929.contigs.RAST.CDS.958 or ERR1203929.contigs.RAST.CDS.954 or (ERR1203929.contigs.RAST.CDS.259 or ERR1203929.contigs.RAST.CDS.2902) or ERR1203929.contigs.RAST.CDS.1612 | -
Hydrolysis of Glycyl-L-asparagine | Glycyl-L-asparagine + Water <-> L-asparagine + Glycine | cytosol | 3.4.11.23 | (ERR1203929.contigs.RAST.CDS.1638 or ERR1203929.contigs.RAST.CDS.70) or ERR1203929.contigs.RAST.CDS.958 or ERR1203929.contigs.RAST.CDS.954 or (ERR1203929.contigs.RAST.CDS.2902 or ERR1203929.contigs.RAST.CDS.259) or ERR1203929.contigs.RAST.CDS.1612 | -
Hydrolysis of Glycyl-L-aspartate | Glycyl-L-aspartate + Water <-> L-aspartate + Glycine | cytosol | 3.4.11.23 | (ERR1203929.contigs.RAST.CDS.1638 or ERR1203929.contigs.RAST.CDS.70) or ERR1203929.contigs.RAST.CDS.958 or ERR1203929.contigs.RAST.CDS.954 or (ERR1203929.contigs.RAST.CDS.259 or ERR1203929.contigs.RAST.CDS.2902) or ERR1203929.contigs.RAST.CDS.1612 | -
Hydrolysis of Glycyl-L-glutamine | Glycyl-L-glutamine + Water <-> L-glutamine + Glycine | cytosol | 3.4.11.23 | (ERR1203929.contigs.RAST.CDS.70 or ERR1203929.contigs.RAST.CDS.1638) or ERR1203929.contigs.RAST.CDS.958 or ERR1203929.contigs.RAST.CDS.954 or (ERR1203929.contigs.RAST.CDS.259 or ERR1203929.contigs.RAST.CDS.2902) or ERR1203929.contigs.RAST.CDS.1612 | -
Hydrolysis of Glycyl-L-glutamate | Glycyl-L-glutamate + Water <-> L-glutamate + Glycine | cytosol | 3.4.11.23 | (ERR1203929.contigs.RAST.CDS.70 or ERR1203929.contigs.RAST.CDS.1638) or ERR1203929.contigs.RAST.CDS.958 or ERR1203929.contigs.RAST.CDS.954 or (ERR1203929.contigs.RAST.CDS.2902 or ERR1203929.contigs.RAST.CDS.259) or ERR1203929.contigs.RAST.CDS.1612 | -
Hydrolysis of Glycylleucine | Glycylleucine + Water <-> Glycine + L-leucine | cytosol | 3.4.11.2 | (ERR1203929.contigs.RAST.CDS.70 or ERR1203929.contigs.RAST.CDS.1638) or ERR1203929.contigs.RAST.CDS.958 or ERR1203929.contigs.RAST.CDS.954 or (ERR1203929.contigs.RAST.CDS.259 or ERR1203929.contigs.RAST.CDS.2902) or ERR1203929.contigs.RAST.CDS.1612 | -
Hydrolysis of Glycylphenylalanine | Glycylphenylalanine + Water <-> Glycine + L-phenylalanine | cytosol | 3.4.11.2 | (ERR1203929.contigs.RAST.CDS.1638 or ERR1203929.contigs.RAST.CDS.70) or ERR1203929.contigs.RAST.CDS.958 or ERR1203929.contigs.RAST.CDS.954 or (ERR1203929.contigs.RAST.CDS.259 or ERR1203929.contigs.RAST.CDS.2902) or ERR1203929.contigs.RAST.CDS.1612 | -
Hydrolysis of Prolylglycine | Glycylproline + Water <-> Glycine + L-proline | cytosol | 3.4.13.18 | (ERR1203929.contigs.RAST.CDS.70 or ERR1203929.contigs.RAST.CDS.1638) or ERR1203929.contigs.RAST.CDS.958 or ERR1203929.contigs.RAST.CDS.954 or (ERR1203929.contigs.RAST.CDS.259 or ERR1203929.contigs.RAST.CDS.2902) or ERR1203929.contigs.RAST.CDS.1612 | -
Hydrolysis of Glycyl-L-tyrosine | Glycyl-L-tyrosine + Water <-> Glycine + L-tyrosine | cytosol | 3.4.11.23 | (ERR1203929.contigs.RAST.CDS.1638 or ERR1203929.contigs.RAST.CDS.70) or ERR1203929.contigs.RAST.CDS.958 or ERR1203929.contigs.RAST.CDS.954 or (ERR1203929.contigs.RAST.CDS.2902 or ERR1203929.contigs.RAST.CDS.259) or ERR1203929.contigs.RAST.CDS.1612 | -
Gly-Cys aminopeptidase | Gly-Cys + Water -> L-cysteine + Glycine | cytosol | - | (ERR1203929.contigs.RAST.CDS.70 or ERR1203929.contigs.RAST.CDS.1638) or ERR1203929.contigs.RAST.CDS.958 or ERR1203929.contigs.RAST.CDS.954 or (ERR1203929.contigs.RAST.CDS.2902 or ERR1203929.contigs.RAST.CDS.259) or ERR1203929.contigs.RAST.CDS.1612 | -